Purine metabolism in Yarrowia lipolytica
Subsystem of Genome-scale model of Yarrowia lipolytica W29 (Wheeldon-Lab/iyali26_gem), a genome-scale metabolic model of Yarrowia lipolytica. It holds 86 reactions and 58 genes.

reaction | equation | compartment | EC | gene rule | PMID
3',5'-cyclic-nucleotide phosphodiesterase | H2O + 3',5'-cyclic dAMP -> dAMP | cytoplasm | 3.1.4.17, 3.1.4.35 | COBRAProtein38 | -
5'-nucleotidase (dAMP) | H2O + dAMP -> phosphate + 2'-deoxyadenosine | cytoplasm | 3.1.3.5, 3.1.3.2, 3.1.3.31, 3.1.3.89 | COBRAProtein871 or YALI1_C27229g | -
purine-nucleoside phosphorylase (deoxyadenosine) | phosphate + 2'-deoxyadenosine <-> adenine + 2-deoxy-D-ribofuranose 1-phosphate | cytoplasm | 2.4.2.1 | YALI1_F37714g | -
adenine phosphoribosyltransferase | adenine + PRPP + 5 H+_p+1 -> AMP + diphosphate | cytoplasm | 2.4.2.7 | COBRAProtein102 | -
purine-nucleoside phosphorylase (adenosine) | phosphate + adenosine <-> adenine + alpha-D-ribose 1-phosphate | cytoplasm | 2.4.2.1 | YALI1_F37714g | -
phosphopentomutase | alpha-D-ribose 1-phosphate <-> ribose-5-phosphate | cytoplasm | 5.4.2.2 | YALI1_E02832g or YALI1_E02616g | -
phosphoribosylpyrophosphate synthetase | ATP + ribose-5-phosphate -> H+_p+1 + AMP + PRPP | cytoplasm | 2.7.6.1 | (YALI1_B01428g and COBRAProtein579) or (YALI1_B01428g and YALI1_F32363g) | -
5'-phosphoribosylformyl glycinamidine synthetase | H2O + L-glutamine + ATP + 5'-phosphoribosyl-N-formylglycineamide + H+_p+1 -> phosphate + L-glutamate + ADP + 5'-phosphoribosyl-N-formylglycineamidine | cytoplasm | 6.3.5.3 | YALI1_F37559g | -
phopshoribosylaminoimidazole synthetase | ATP + 5'-phosphoribosyl-N-formylglycineamidine -> phosphate + ADP + 5'-phosphoribosyl-5-aminoimidazole | cytoplasm | 6.3.3.1, 6.3.4.13 | COBRAProtein556 | -
phosphoribosylaminoimidazole-carboxylase | H2O + CO2 + ATP + 5'-phosphoribosyl-5-aminoimidazole -> 2 H+_p+1 + phosphate + ADP + phosphoribosyl-carboxy-aminoimidazole | cytoplasm | 4.1.1.21 | YALI1_B30090g | -
adenosine monophosphate deaminase | H+_p+1 + H2O + AMP -> ammonium + IMP | cytoplasm | 3.5.4.6, 3.5.4.17 | COBRAProtein104 | -
5'-nucleotidase (IMP) | H2O + IMP -> phosphate + inosine | cytoplasm | 3.1.3.5, 3.1.3.99 | COBRAProtein58 | -
inosine phosphorylase | phosphate + inosine <-> hypoxanthine + alpha-D-ribose 1-phosphate | cytoplasm | 2.4.2.1 | YALI1_F37714g | -
hypoxanthine phosphoribosyltransferase (Hypoxanthine) | PRPP + hypoxanthine + 5 H+_p+1 -> IMP + diphosphate | cytoplasm | 2.4.2.8 | YALI1_E19958g | -
adenylosuccinate synthase | IMP + GTP + L-aspartate -> 2 H+_p+1 + phosphate + adenylo-succinate + GDP | cytoplasm | 6.3.4.4 | COBRAProtein115 | -
adenylosuccinate lyase (AICAR) | 5'-phosphoribosyl-4-(N-succinocarboxamide)-5-aminoimidazole + 2 H+_p+1 -> AICAR + fumarate | cytoplasm | 4.3.2.2 | YALI1_B22614g | -
phosphoribosylaminoimidazolecarboxamide formyltransferase | AICAR + 10-formyl-THF <-> THF + phosphoribosyl-formamido-carboxamide | cytoplasm | 2.1.2.3 | YALI1_D32209g | -
inosine monophosphate cyclohydrolase | phosphoribosyl-formamido-carboxamide <-> H2O + IMP | cytoplasm | 3.5.4.10 | YALI1_D32209g | -
IMP dehydrogenase | H2O + IMP + NAD -> H+_p+1 + NADH + xanthosine-5-phosphate | cytoplasm | 1.1.1.205 | YALI1_D27148g | -
Ap4A hydrolase | H2O + P(1),P(4)-bis(5'-adenosyl) tetraphosphate + 4 H+_p+1 <-> 2 ADP | cytoplasm | 3.6.1.41 | COBRAProtein172 | -
ATP adenylyltransferase | H+_p+1 + ADP + GTP -> phosphate + P1-(5'-adenosyl),P4-(5'-guanosyl) tetraphosphate | cytoplasm | - | YALI1_F37916g | -
glycinamide ribotide transformylase | 10-formyl-THF + 5-phospho-ribosyl-glycineamide + H+_p+1 -> 5'-phosphoribosyl-N-formylglycineamide + THF | cytoplasm | 2.1.2.2 | YALI1_D03865g | -
guanine deaminase | H+_p+1 + H2O + guanine -> ammonium + 9H-xanthine | cytoplasm | 3.5.4.3 | COBRAProtein408 | -
purine-nucleoside phosphorylase (xanthosine) | phosphate + xanthosine <-> 9H-xanthine + alpha-D-ribose 1-phosphate | cytoplasm | 2.4.2.1 | YALI1_F37714g | -
xanthine phosphoribosyltransferase | PRPP + 9H-xanthine -> diphosphate + xanthosine-5-phosphate | cytoplasm | 2.4.2.8, 2.4.2.22 | YALI1_E19958g | -
GMP synthase | H2O + L-glutamine + ATP + xanthosine-5-phosphate -> 2 H+_p+1 + L-glutamate + AMP + GMP + diphosphate | cytoplasm | 6.3.5.2 | COBRAProtein396 | -
guanine phosphoribosyltransferase | PRPP + guanine + 5 H+_p+1 -> GMP + diphosphate | cytoplasm | 2.4.2.7, 2.4.2.-, 2.4.2.8, 2.4.2.22 | YALI1_E19958g | -
guanylate kinase | GMP + ATP <-> ADP + GDP | cytoplasm | 2.7.4.8 | YALI1_C23511g | -
guanylate kinase (GMP:dATP) | GMP + dATP <-> GDP + dADP | cytoplasm | 2.7.4.8 | YALI1_C23511g | -
nucleoside diphosphate kinase | ATP + dADP <-> ADP + dATP | cytoplasm | 2.7.4.6 | YALI1_F12874g | -
deoxyadenylate kinase | dAMP + ATP <-> ADP + dADP | cytoplasm | 2.7.4.3, 2.7.4.13, 2.7.4.4, 2.7.4.11 | YALI1_F12969g or YALI1_B29895g | -
5'-nucleotidase (GMP) | H2O + GMP -> phosphate + guanosine | cytoplasm | 3.1.3.5, 3.1.3.-, 3.1.3.2 | COBRAProtein871 or YALI1_C27229g | -
gnnuc | guanosine + H2O -> D-ribose + guanine | cytoplasm | 3.2.2.1, 3.2.2.8 | YALI1_F05220g | -
purine-nucleoside phosphorylase (deoxyguanosine) | phosphate + 2'-deoxyguanosine <-> 2-deoxy-D-ribofuranose 1-phosphate + guanine | cytoplasm | 2.4.2.1 | YALI1_F37714g | -
purine-nucleoside phosphorylase (deoxyinosine) | phosphate + 2'-deoxyinosine <-> 2-deoxy-D-ribofuranose 1-phosphate + hypoxanthine | cytoplasm | 2.4.2.1 | YALI1_F37714g | -
guanosine phosphorylase | phosphate + guanosine <-> guanine + alpha-D-ribose 1-phosphate | cytoplasm | 2.4.2.1 | YALI1_F37714g | -
nucleoside diphosphate kinase | ATP + dIDP <-> ADP + dITP + H+_p+1 | cytoplasm | 2.7.4.6 | YALI1_F12874g | -
phosphoribosyl amino imidazolesuccinocarbozamide synthetase | ATP + L-aspartate + phosphoribosyl-carboxy-aminoimidazole <-> H+_p+1 + phosphate + ADP + 5'-phosphoribosyl-4-(N-succinocarboxamide)-5-aminoimidazole | cytoplasm | - | COBRAProtein574 | -
phosphoribosylpyrophosphate amidotransferase | H2O + L-glutamine + PRPP + 4 H+_p+1 -> L-glutamate + diphosphate + 5-phosphoribosylamine | cytoplasm | 2.4.2.14 | YALI1_B20153g | -
phosphoribosylglycinamidine synthetase | ATP + L-glycine + 5-phosphoribosylamine -> phosphate + ADP + 5-phospho-ribosyl-glycineamide | cytoplasm | 6.3.4.13, 6.3.3.1 | COBRAProtein556 | -
glycinamide ribonucleotide transformylase | formate + ATP + 5-phospho-ribosyl-glycineamide -> phosphate + ADP + 5'-phosphoribosyl-N-formylglycineamide + H+_p+1 | cytoplasm | 2.1.2.-, 4.1.1.21 | YALI1_B30090g | -
2'-Deoxyinosine-5'-triphosphate pyrophosphohydrolase | H2O + dITP -> H+_p+1 + diphosphate + 2'-deoxyinosine-5-phosphate | cytoplasm | 3.6.1.19, 3.6.1.66 | COBRAProtein966 | -
5'-nucleotidase (XMP) | H2O + xanthosine-5-phosphate -> phosphate + xanthosine | cytoplasm | 3.1.3.5 | COBRAProtein871 or YALI1_C27229g | -
xanthine dehydrogenase | H2O + NAD + 9H-xanthine -> NADH + urate | cytoplasm | 1.17.1.4, 1.1.1.204 | COBRAProtein973 | -
urate oxidase | H2O + oxygen + urate -> hydrogen peroxide + 5-hydroxyisourate | cytoplasm | 1.7.3.3 | YALI1_F12895g | -
hydroxyisourate hydrolase | H2O + 5-hydroxyisourate -> OHCU | cytoplasm | 3.5.2.17 | YALI1_F29836g | -
OHCU decarboxylase | OHCU <-> CO2 + allantoin | cytoplasm | 4.1.1.97, 4.1.1.- | COBRAProtein976 | -
allantoinase | H2O + allantoin <-> allantoate | cytoplasm | 3.5.2.5 | YALI1_F30479g | -
allantoate amidinohydrolase | H2O + allantoate <-> urea + ureidoglycolic acid | cytoplasm | 3.5.3.4 | YALI1_D22906g | -
ureidoglycolate hydrolase | ureidoglycolic acid -> glyoxylate + urea | cytoplasm | 3.5.3.19, 4.3.2.3 | YALI1_F09856g | -
adenylosuccinate lyase | adenylo-succinate <-> AMP + fumarate | cytoplasm | 4.3.2.2 | YALI1_B22614g | -
3',5'-cyclic-nucleotide phosphodiesterase | H2O + 3',5'-cyclic IMP -> IMP | cytoplasm | 3.1.4.17, 3.1.4.35 | COBRAProtein38 | -
3',5'-cyclic-nucleotide phosphodiesterase | H2O + 3',5'-cyclic CMP -> CMP | cytoplasm | 3.1.4.17, 3.1.4.35 | COBRAProtein38 | -
adenosylmethionine-8-amino-7-oxononanoate transaminase | 8-amino-7-oxononanoate + S-adenosyl-L-methionine <-> 7,8-diaminononanoate + S-adenosyl-4-methylthio-2-oxobutanoate | cytoplasm | 2.6.1.62 | YALI1_E25585g or COBRAProtein108 or YALI1_C07360g | -
adenylate cyclase | ATP -> 3',5'-cyclic AMP + diphosphate | cytoplasm | 4.6.1.1 | YALI1_B24424g | -
3',5'-cyclic-nucleotide phosphodiesterase | H2O + 3',5'-cyclic AMP -> AMP | cytoplasm | 3.1.4.17, 3.1.4.35 | YALI1_E38561g or COBRAProtein38 | -
adenylate kinase | AMP + ATP <-> 2 ADP | cytoplasm | 2.7.4.3 | COBRAProtein112 or YALI1_B29895g | -
adenylate kinase | ATP + AMP <-> 2 ADP | mitochondria | 2.7.4.10 | YALI1_F33951g | -
adenylate kinase (GTP) | AMP + GTP <-> ADP + GDP | mitochondria | 2.7.4.10 | YALI1_F33951g | -
ATP adenylyltransferase | ATP + ADP -> 4 H+_p+1 + phosphate + P(1),P(4)-bis(5'-adenosyl) tetraphosphate | cytoplasm | 2.7.7.53 | YALI1_F37916g | -
ATP adenylyltransferase | GTP + GDP -> 4 H+_p+1 + phosphate + P(1),P(4)-bis(5'-guanosyl) tetraphosphate | cytoplasm | 2.7.7.53 | YALI1_F37916g | -
NAD nucleosidase nuclear | H2O + NAD -> 2 H+_p+1 + ADP-ribose + nicotinamide | nucleus | 3.2.2.5 | YALI1_D26320g or YALI1_D02416g or YALI1_F15334g | -
nucleoside diphosphatase | H2O + ADP -> phosphate + AMP | cytoplasm | 3.6.1.5 | YALI1_C27061g | -
nucleoside diphosphatase | H2O + GDP -> phosphate + GMP | cytoplasm | 3.6.1.5, 3.6.1.42, 3.6.1.6 | YALI1_C27061g or YALI1_A01198g | -
nucleoside diphosphate kinase | ATP + GDP <-> ADP + GTP | cytoplasm | 2.7.4.6 | YALI1_F12874g | -
nucleoside triphosphatase | H2O + GTP -> phosphate + GDP | cytoplasm | 3.6.1.5 | YALI1_C27061g | -
purine-nucleoside phosphorylase (adenosine) | phosphate + adenosine <-> adenine + alpha-D-ribose 1-phosphate | mitochondria | 2.4.2.1 | YALI1_F37714g | -
guanosine phosphorylase | phosphate + guanosine <-> alpha-D-ribose 1-phosphate + guanine | mitochondria | 2.4.2.1 | YALI1_F37714g | -
ribonucleoside-triphosphate reductase (ATP) | ATP + TRX1 -> H2O + dATP + TRX1-disulphide | cytoplasm | 1.17.4.2 | YALI1_F02309g | -
ribonucleoside-triphosphate reductase (GTP) | GTP + TRX1 -> H2O + TRX1-disulphide + dGTP | cytoplasm | 1.17.4.2 | YALI1_F02309g | -
nucleoside diphosphate kinase | ATP + dGDP <-> ADP + dGTP | cytoplasm | 2.7.4.6 | YALI1_F12874g | -
2'-Deoxyguanosine 5'-triphosphate diphosphohydrolase | H2O + dGTP -> diphosphate + dGMP | cytoplasm | 3.6.1.19, 3.6.1.66 | COBRAProtein966 | -
deoxyguanylate kinase (dGMP:ATP) | ATP + dGMP <-> ADP + dGDP | cytoplasm | 2.7.4.8 | YALI1_C23511g | -
5'-nucleotidase (dGMP) | H2O + dGMP -> phosphate + 2'-deoxyguanosine | cytoplasm | 3.1.3.5, 3.1.3.2, 3.1.3.31, 3.1.3.89 | COBRAProtein871 or YALI1_C27229g | -
ribonucleotide reductase | ADP + TRX1 -> H2O + dADP + TRX1-disulphide | cytoplasm | 1.17.4.1 | YALI1_D04261g or YALI1_F39330g or YALI1_B05072g | -
ribonucleotide reductase | GDP + TRX1 -> H2O + dGDP + TRX1-disulphide | cytoplasm | 1.17.4.1 | YALI1_D04261g or YALI1_F39330g or YALI1_B05072g | -
5'-nucleotidase (AMP) | H2O + AMP -> phosphate + adenosine | cytoplasm | 3.1.3.5, 3.1.3.-, 3.1.3.1, 3.1.3.2 | COBRAProtein871 or YALI1_C27229g | -
adenosine kinase | ATP + adenosine -> AMP + ADP | cytoplasm | 2.7.1.20 | YALI1_F30754g | -
ADP-ribose ribophosphohydrolase | H2O + ADP-ribose -> 2 H+_p+1 + AMP + ribose-5-phosphate | cytoplasm | 3.6.1.13, 3.6.1.-, 3.6.1.21, 3.6.1.53 | YALI1_F33579g | -
GTP diphosphohydrolase (diphosphate-forming); | H2O + GTP -> GMP + diphosphate | cytoplasm | 3.6.1.19, 3.6.1.66 | COBRAProtein966 | -
GTP diphosphate-lyase (cyclizing; 3',5'-cyclic-GMP-forming) | GTP -> 3',5'-cyclic GMP + diphosphate | cytoplasm | 4.6.1.1 | YALI1_B24424g | -
3',5'-cyclic-nucleotide phosphodiesterase | H2O + 3',5'-cyclic GMP -> GMP | cytoplasm | 3.1.4.17, 3.1.4.35 | COBRAProtein38 | -
nucleoside diphosphatase | H2O + IDP -> phosphate + IMP | cytoplasm | 3.6.1.5 | YALI1_C27061g | -
nucleoside diphosphate kinase | ATP + IDP <-> ADP + ITP | cytoplasm | 2.7.4.6 | YALI1_F12874g | -
nucleoside triphosphatase | H2O + ITP -> phosphate + IDP | cytoplasm | 3.6.1.5 | YALI1_C27061g | -
Inosine 5'-triphosphate pyrophosphohydrolase | H2O + ITP -> IMP + diphosphate | cytoplasm | 3.6.1.19, 3.6.1.66 | COBRAProtein966 | -